Pathway: Starch and sucrose metabolism - Neisseria meningitidis M01-240149 (serogroup B)
KEGG pathway nmm00500
Organism: Neisseria meningitidis M01-240149 (serogroup B) (Prokaryotes > Bacteria > Betaproteobacteria > Neisseria)
Genes are placed on KEGG's reference pathway by orthology. The organism may not use every step.
Class: Metabolism > Carbohydrate metabolism

[Reactions]
D-Glucose 1-phosphate => UDP-glucose. UTP + D-Glucose 1-phosphate <=> Diphosphate + UDP-glucose (R00289, EC 2.7.7.9). Catalysed by UTP--glucose-1-phosphate uridylyltransferase: galU (NMBM01240149_1459).
D-Glucose 1-phosphate <=> D-Glucose 6-phosphate (R08639, EC 5.4.2.2). Catalysed by phosphomannomutase / phosphoglucomutase: NMBM01240149_1299.
D-Glucose => D-Glucose 6-phosphate. ATP + D-Glucose <=> ADP + D-Glucose 6-phosphate (R00299, EC 2.7.1.2). Catalysed by glucokinase: glk (NMBM01240149_0765).
beta-D-Glucose 1-phosphate <=> D-Glucose 6-phosphate (R11310, EC 5.4.2.6). Catalysed by beta-phosphoglucomutase: pgmB (NMBM01240149_1696).
D-Glucose 6-phosphate <=> D-Fructose 6-phosphate (R00771, EC 5.3.1.9). Catalysed by glucose-6-phosphate isomerase: NMBM01240149_0767, NMBM01240149_1750.
Maltose => D-Glucose + beta-D-Glucose 1-phosphate. Maltose + Orthophosphate <=> D-Glucose + beta-D-Glucose 1-phosphate (R01555, EC 2.4.1.8). Catalysed by maltose phosphorylase: NMBM01240149_1697.
